Valine, leucine, isoleucine metabolism in an organism or community that the file does not name
Subsystem of Model Exported from COBRA Toolbox (CarolinSchulte/bacteroid-metabolism), a genome-scale metabolic model of an organism or community that the file does not name. It holds 17 reactions and 10 genes.

1. leucine aminotransferase, EC 2.6.1.6
   2-Oxoglutarate + L-Leucine <=> L-Glutamate + 4MOP  (cytosol_0)
   Genes: RL_RS06915 or RL_RS16495
   Note: IlvE and IlvE1 identified in bacteroid proteome

2. valine aminotransferase, EC 2.6.1.6
   2-Oxoglutarate + L-Valine <=> L-Glutamate + 3-Methyl-2-oxobutanoate  (cytosol_0)
   Genes: RL_RS06915 or RL_RS16495
   Note: IlvE and IlvE1 identified in bacteroid proteome

3. isoleucine aminotransferase, EC 2.6.1.42
   2-Oxoglutarate + L-Isoleucine <=> L-Glutamate + 3MOP  (cytosol_0)
   Genes: RL_RS06915 or RL_RS16495
   Note: IlvE and IlvE1 identified in bacteroid proteome

4. 2-isopropylmalate synthase, EC 2.3.3.13
   H2O + Acetyl-CoA + 3-Methyl-2-oxobutanoate => CoA + H+ + 2-Isopropylmalate  (cytosol_0)
   Genes: RL_RS18090
   Note: LeuA1 identified in bacteroid proteome

5. 2-isopropylmalate isomerase, EC 4.2.1.33
   2-Isopropylmalate <=> H2O + 2-Isopropylmaleate  (cytosol_0)
   Genes: RL_RS23465 or RL_RS24210
   Note: Both proteins identified in bacteroid proteome

6. 3-Isopropylmalate hydro-lyase, EC 4.2.1.33
   3-Isopropylmalate <=> H2O + 2-Isopropylmaleate  (cytosol_0)
   Genes: RL_RS23465 or RL_RS24210
   Note: Both proteins identified in bacteroid proteome

7. 2,3-Dihydroxy-3-methylbutanoate hydro-lyase, EC 4.2.1.9
   2,3-Dihydroxy-isovalerate => H2O + 3-Methyl-2-oxobutanoate  (cytosol_0)
   Genes: RL_RS09390
   Note: IlvD1 identified in bacteroid proteome

8. acetolactate methylmutase, EC 5.4.99.3
   ALCTT <=> 2-Oxo-3-hydroxyisovalerate  (cytosol_0)
   Genes: RL_RS16515
   Note: IlvC identified in bacteroid proteome

9. (R)-2-3-dihydroxy-3-methylbutanoate oxidoreductase, EC 1.1.1.86
   NADP + 2,3-Dihydroxy-isovalerate <=> NADPH + H+ + 2-Oxo-3-hydroxyisovalerate  (cytosol_0)
   Genes: RL_RS16515
   Note: IlvC identified in bacteroid proteome

10. 3-isopropylmalate dehydrogenase, EC 1.1.1.85
   NAD + 3-Isopropylmalate <=> NADH + H+ + 2-isopropyl-3-oxosuccinate  (cytosol_0)
   Genes: RL_RS24220
   Note: LeuB identified in bacteroid proteome

11. 2-Oxo-4-methyl-3-carboxypentanoate decarboxylation, EC 1.1.1.85
   H+ + 2-isopropyl-3-oxosuccinate => CO2 + 4MOP  (cytosol_0)
   Genes: none (spontaneous)

12. (S)-2-aceto-2-hydroxybutanoate reductoisomerase reaction 2, EC 1.1.1.86
   NADP + 2,3-Dihydroxy-3-methylvalerate <=> NADPH + H+ + (R)-3-Hydroxy-3-methyl-2-oxopentanoate  (cytosol_0)
   Genes: RL_RS16515
   Note: IlvC identified in bacteroid proteome

13. (S)-2-aceto-2-hydroxybutanoate reductoisomerase reaction 1, EC 1.1.1.86
   2-Aceto-2-hydroxybutanoate <=> (R)-3-Hydroxy-3-methyl-2-oxopentanoate  (cytosol_0)
   Genes: RL_RS16515
   Note: IlvC identified in bacteroid proteome

14. (R)-2-3-dihydroxy-3-methylpentanoate dehydratase, EC 4.2.1.9
   2,3-Dihydroxy-3-methylvalerate => H2O + 3MOP  (cytosol_0)
   Genes: RL_RS09390
   Note: IlvD1 identified in bacteroid proteome

15. acetolactone synthease - thiamine diphosphate acetaldehyde transferase, EC 2.2.1.6
   Pyruvate + TPP + H+ => CO2 + 2-Hydroxyethyl-ThPP  (cytosol_0)
   Genes: RL_RS16715 and RL_RS16710
   Note: IlvI and IlvH identified in bacteroid proteome; insertions in ilvH detrimental for bacteroids according to Wheatley et al. 2020

16. acetolactate synthase, EC 2.2.1.6
   TPP + ALCTT <=> Pyruvate + 2-Hydroxyethyl-ThPP  (cytosol_0)
   Genes: RL_RS16715 and RL_RS16710
   Note: IlvI and IlvH identified in bacteroid proteome

17. (S)-2-aceto-2-hydroxybutanoate synthase, EC 2.2.1.6
   2-Oxobutyrate + 2-Hydroxyethyl-ThPP <=> TPP + 2-Aceto-2-hydroxybutanoate  (cytosol_0)
   Genes: RL_RS16715 and RL_RS16710
   Note: IlvI and IlvH identified in bacteroid proteome

Genes: RL_RS16715, RL_RS16710, RL_RS06915, RL_RS16495, RL_RS09390, RL_RS18090, RL_RS16515, RL_RS23465, RL_RS24210, RL_RS24220